One subsystem of AGORA2 Clostridium acetobutylicum DSM 1731, a genome-scale metabolic model of Clostridium acetobutylicum DSM 1731, version 2.01: 8 reactions and 10 genes.

1. 4-aminobutyrate transaminase, EC 2.6.1.19
   4-Aminobutanoate + 2-Oxoglutarate → L-glutamate + Succinic semialdehyde  (cytosol)
   Genes: gabT [SMB_RS07405]

2. L-Alanine Transaminase, EC 2.6.1.2
   2-Oxoglutarate + L-alanine ⇌ L-glutamate + Pyruvate  (cytosol)
   Genes: 991791.3.1032.peg

3. Glutamine Synthetase, EC 6.3.1.2
   ATP + L-glutamate + Ammonium → ADP + L-glutamine + H+ + phosphate  (cytosol)
   Genes: 991791.3.2693_19.peg

4. L-Glutamate:NADP+ oxidoreductase (transaminating), EC 1.4.1.13
   2 L-glutamate + NADP+ ⇌ 2-Oxoglutarate + L-glutamine + H+ + NADPH  (cytosol)
   Genes: (SMB_RS04055 or SMB_RS08630) and gltB [SMB_RS08625]

5. D-alanine transaminase, EC 2.6.1.21
   2-Oxoglutarate + D-alanine ⇌ D-Glutamate + Pyruvate  (cytosol)
   Genes: SMB_RS04195

6. glutamate racemase, EC 5.1.1.3
   D-Glutamate ⇌ L-glutamate  (cytosol)
   Genes: 991791.3.3278.peg

7. Glutamate Decarboxylase, EC 4.1.1.15
   L-glutamate + H+ → 4-Aminobutanoate + CO2  (cytosol)

8. glutamate synthase (NADH2), EC 1.4.1.13
   2-Oxoglutarate + L-glutamine + H+ + NADH → 2 L-glutamate + NAD+  (cytosol)
   Genes: 991791.3.1712_1.peg or 991791.3.1713_2.peg

Genes: gabT, SMB_RS04195, 991791.3.1032.peg, 991791.3.2693_19.peg, SMB_RS04055, SMB_RS08630, gltB, 991791.3.3278.peg, 991791.3.1712_1.peg, 991791.3.1713_2.peg

Subsystem: Glutamate metabolism